One subsystem of EMBL GEMs Bacteroides luti DSM 26991, a genome-scale metabolic model of Bacteroides luti DSM 26991: 22 reactions and 25 genes.
The model file names no subsystems; reactions are grouped by the subsystem or pathway that their identifiers have in BiGG, VMH, KEGG or MetaCyc, so a group may be only a fragment of its pathway.

1. Adenylosuccinate synthase, EC 6.3.4.4
   L-Aspartate + GTP + IMP => N6-(1,2-Dicarboxyethyl)-AMP + GDP + 2 H+ + Phosphate  (cytosol)
   Genes: WP_073399574.1

2. Adenylsuccinate lyase, EC 4.3.2.2
   N6-(1,2-Dicarboxyethyl)-AMP <=> AMP + Fumarate  (cytosol)
   Genes: WP_073403464.1

3. Adenylosuccinate lyase, EC 4.3.2.2
   (S)-2-[5-Amino-1-(5-phospho-D-ribosyl)imidazole-4-carboxamido]succinate <=> 5-Amino-1-(5-Phospho-D-ribosyl)imidazole-4-carboxamide + Fumarate  (cytosol)
   Genes: WP_073403464.1

4. Phosphoribosylaminoimidazolecarboxamide formyltransferase, EC 2.1.2.3
   10-Formyltetrahydrofolate + 5-Amino-1-(5-Phospho-D-ribosyl)imidazole-4-carboxamide <=> 5-Formamido-1-(5-phospho-D-ribosyl)imidazole-4-carboxamide + 5,6,7,8-Tetrahydrofolate  (cytosol)
   Genes: WP_073403685.1

5. IMP cyclohydrolase, EC 3.5.4.10
   H2O + IMP <=> 5-Formamido-1-(5-phospho-D-ribosyl)imidazole-4-carboxamide  (cytosol)
   Genes: WP_073403685.1

6. Phosphoribosylglycinamide formyltransferase, EC 2.1.2.2
   10-Formyltetrahydrofolate + N1-(5-Phospho-D-ribosyl)glycinamide <=> N2-Formyl-N1-(5-phospho-D-ribosyl)glycinamide + H+ + 5,6,7,8-Tetrahydrofolate  (cytosol)
   Genes: WP_073400612.1 or WP_073402771.1

7. Phosphoribosylformylglycinamidine synthase, EC 6.3.5.3
   ATP + N2-Formyl-N1-(5-phospho-D-ribosyl)glycinamide + L-Glutamine + H2O => ADP + 2-(Formamido)-N1-(5-phospho-D-ribosyl)acetamidine + L-Glutamate + H+ + Phosphate  (cytosol)
   Genes: WP_073403272.1

8. Phosphoribosylaminoimidazole synthase, EC 6.3.3.1
   ATP + 2-(Formamido)-N1-(5-phospho-D-ribosyl)acetamidine => ADP + 5-amino-1-(5-phospho-D-ribosyl)imidazole + 2 H+ + Phosphate  (cytosol)
   Genes: WP_073403006.1

9. Aspartate carbamoyltransferase, EC 2.1.3.2
   L-Aspartate + Carbamoyl phosphate => N-Carbamoyl-L-aspartate + H+ + Phosphate  (cytosol)
   Genes: WP_073398763.1 or WP_073401229.1 or (WP_073398763.1 and WP_073398764.1)

10. Dihydroorotase, EC 3.5.2.3
   (S)-Dihydroorotate + H2O <=> N-Carbamoyl-L-aspartate + H+  (cytosol)
   Genes: WP_073401229.1 or WP_073401869.1

11. CTP synthase (glutamine), EC 6.3.4.2
   ATP + L-Glutamine + H2O + UTP => ADP + CTP + L-Glutamate + 2 H+ + Phosphate  (cytosol)
   Genes: WP_073398703.1

12. Dihydroorotic acid (menaquinone-8)
   (S)-Dihydroorotate + Menaquinone 8 => Menaquinol 8 + Orotate  (cytosol)
   Genes: WP_073398606.1 and WP_073398607.1

13. Orotate phosphoribosyltransferase, EC 2.4.2.10
   Orotidine 5'-phosphate + Diphosphate <=> Orotate + 5-Phospho-alpha-D-ribose 1-diphosphate  (cytosol)
   Genes: WP_073402227.1

14. Glutamine phosphoribosyldiphosphate amidotransferase, EC 2.4.2.14
   L-Glutamine + H2O + 5-Phospho-alpha-D-ribose 1-diphosphate => L-Glutamate + Diphosphate + 5-Phospho-beta-D-ribosylamine  (cytosol)
   Genes: WP_073398794.1 or WP_073401233.1

15. Phosphoribosylglycinamide synthase, EC 6.3.4.13
   ATP + Glycine + 5-Phospho-beta-D-ribosylamine <=> ADP + N1-(5-Phospho-D-ribosyl)glycinamide + H+ + Phosphate  (cytosol)
   Genes: WP_073400328.1

16. GAR transformylase-T, EC 2.1.2.-
   ATP + Formate + N1-(5-Phospho-D-ribosyl)glycinamide => ADP + N2-Formyl-N1-(5-phospho-D-ribosyl)glycinamide + H+ + Phosphate  (cytosol)
   Genes: WP_073402771.1

17. IMP dehydrogenase, EC 1.1.1.205
   H2O + IMP + NAD+ => H+ + NADH + Xanthosine 5'-phosphate  (cytosol)
   Genes: WP_073403483.1 or WP_073404084.1

18. GMP synthase, EC 6.3.5.2
   ATP + Ammonium + Xanthosine 5'-phosphate => AMP + GMP + 2 H+ + Diphosphate  (cytosol)
   Genes: WP_073402485.1 or WP_073403960.1

19. Guanylate kinase  GMPdATP, EC 2.7.4.8
   DATP + GMP <=> DADP + GDP  (cytosol)
   Genes: WP_073401747.1

20. GMP synthase, EC 6.3.5.2
   ATP + L-Glutamine + H2O + Xanthosine 5'-phosphate => AMP + L-Glutamate + GMP + 2 H+ + Diphosphate  (cytosol)
   Genes: WP_073402485.1 or WP_073403960.1

21. Orotidine-5'-phosphate decarboxylase, EC 4.1.1.23
   H+ + Orotidine 5'-phosphate => CO2 + UMP  (cytosol)
   Genes: WP_073403084.1

22. Phosphoribosylaminoimidazolesuccinocarboxamide synthase, EC 6.3.2.6
   5-amino-1-(5-phospho-D-ribosyl)imidazole-4-carboxylate + L-Aspartate + ATP => (S)-2-[5-Amino-1-(5-phospho-D-ribosyl)imidazole-4-carboxamido]succinate + ADP + H+ + Phosphate  (cytosol)
   Genes: WP_073402993.1

Genes: WP_073403464.1, WP_073399574.1, WP_073403685.1, WP_073398763.1, WP_073401229.1, WP_073398764.1, WP_073398703.1, WP_073398606.1, WP_073398607.1, WP_073401869.1, WP_073400612.1, WP_073402771.1, WP_073401747.1, WP_073398794.1, WP_073401233.1, WP_073402485.1, WP_073403960.1, WP_073403483.1, WP_073404084.1, WP_073403084.1, WP_073402227.1, WP_073400328.1, WP_073403006.1, WP_073402993.1, WP_073403272.1

Subsystem: Purine and Pyrimidine Biosynthesis